Carotenoid biosynthesis in Leptothrix cholodnii (strain ATCC 51168 / LMG 8142 / SP-6)
Subsystem of Path2Models BMID000000140381, a genome-scale metabolic model of Leptothrix cholodnii (strain ATCC 51168 / LMG 8142 / SP-6). It holds 4 reactions and 3 genes.
The model assigns no subsystems; reactions are grouped by the KEGG pathway of their KEGG reaction, so a group may be only a fragment of its pathway. Arrows are two-way because the pipeline did not curate directions.

1. Geranylgeranyl-diphosphate:geranylgeranyl-diphosphate geranylgeranyltransferase, EC 2.5.1.32, 2.5.1.99
   2 Geranylgeranyl diphosphate <-> diphosphate(3-) + (1R,2R,3R)-prephytoene diphosphate  (intracellular)
   Genes: Lcho_2549
   KEGG R02065

2. prephytoene diphosphate:geranylgeranyl-diphosphate geranylgeranyltransferase, EC 2.5.1.32
   diphosphate(3-) + 15-cis-phytoene <-> (1R,2R,3R)-prephytoene diphosphate  (intracellular)
   Genes: Lcho_2549
   KEGG R04218

3. prephytoene diphosphate:geranylgeranyl-diphosphate geranylgeranyltransferase, EC 2.5.1.32, 2.5.1.99
   diphosphate(3-) + all-trans-phytoene <-> (1R,2R,3R)-prephytoene diphosphate  (intracellular)
   Genes: Lcho_2549
   KEGG R07270

4. farnesyl-diphosphate:farnesyl-diphosphate farnesyltransferase, EC 2.5.1.-, 2.5.1.103, 2.5.1.21, 2.5.1.96
   2 Farnesyl diphosphate <-> diphosphate(3-) + presqualene diphosphate  (intracellular)
   Genes: MetaCyc_GHYL_2590_MONOMER or MetaCyc_GHYL_2591_MONOMER
   KEGG R00702

Genes: Lcho_2549, MetaCyc_GHYL_2590_MONOMER, MetaCyc_GHYL_2591_MONOMER